Chloroalkane and chloroalkene degradation in Brucella abortus biovar 1 (strain 9-941)
Subsystem of Path2Models BMID000000141881, a genome-scale metabolic model of Brucella abortus biovar 1 (strain 9-941). It holds 8 reactions and 13 genes.
The model assigns no subsystems; reactions are grouped by the KEGG pathway of their KEGG reaction, so a group may be only a fragment of its pathway. Arrows are two-way because the pipeline did not curate directions.

1. Chloroacetic acid halidohydrolase, EC 3.8.1.10, 3.8.1.2, 3.8.1.3, 3.8.1.9
   H(+) + glycolate + Cl(-) ⇌ chloroacetate + H2O  (intracellular)
   Genes: BruAb1_0514 or BruAb1_0587 or MetaCyc_GJC2_593_MONOMER

2. Chloroacetaldehyde:NAD+ oxidoreductase, EC 1.2.1.-, 1.2.1.3
   2 H(+) + NADH(2-) + chloroacetate ⇌ chloroacetaldehyde + H2O + NAD(+)  (intracellular)
   Genes: BruAb1_0205 or BruAb2_0325 or BruAb2_0555 or BruAb2_0954

3. trans-3-Chloro-2-propene-1-ol:NAD+ oxidoreductase, EC 1.1.1.1
   H(+) + NADH(2-) + trans-3-Chloroallyl aldehyde ⇌ 3-chloroprop-2-en-1-ol + NAD(+)  (intracellular)
   Genes: BruAb1_0127 or BruAb1_0198 or BruAb1_0864 or BruAb2_0498 or BruAb2_0800

4. cis-3-chloro-2-propene-1-ol:NAD+ oxidoreductase, EC 1.1.1.1
   H(+) + NADH(2-) + cis-3-Chloroallyl aldehyde ⇌ cis-3-chloroprop-2-en-1-ol + NAD(+)  (intracellular)
   Genes: BruAb1_0127 or BruAb1_0198 or BruAb1_0864 or BruAb2_0498 or BruAb2_0800

5. toluene dioxygenase, EC 1.14.12.11
   4 H(+) + 3 Cl(-) + glyoxylate + NAD(+) ⇌ H(+) + NADH(2-) + trichloroethene + H2O + dioxygen  (intracellular)
   Genes: BruAb2_0502

6. toluene dioxygenase, EC 1.14.12.11
   5 H(+) + 2 formate + 3 Cl(-) + NAD(+) ⇌ H(+) + NADH(2-) + trichloroethene + 2 H2O + dioxygen  (intracellular)
   Genes: BruAb2_0502

7. R05237, EC 1.2.1.3
   H2O + trans-3-Chloroallyl aldehyde ⇌ 2 H(+) + 3-chloroacrylate  (intracellular)
   Genes: BruAb1_0205 or BruAb2_0325 or BruAb2_0555 or BruAb2_0954

8. R05238, EC 1.2.1.3
   H2O + cis-3-Chloroallyl aldehyde ⇌ 2 H(+) + cis-3-Chloroacrylic acid  (intracellular)
   Genes: BruAb1_0205 or BruAb2_0325 or BruAb2_0555 or BruAb2_0954